A KEGG organism pathway
Organism: Limnohabitans sp. TEGF004 (Prokaryotes > Bacteria > Betaproteobacteria > Limnohabitans)
Derived from the reference map by orthology, which does not show that the pathway is active here.
Only part of this genome's gene assignments is listed here.

Reactions:
  Malonyl-CoA + Acyl-carrier protein => Malonyl-[acyl-carrier protein]. Malonyl-CoA + Acyl-carrier protein <=> CoA + Malonyl-[acyl-carrier protein] (R01626, EC 2.3.1.39). Catalysed by [acyl-carrier-protein] S-malonyltransferase: fabD-1 (LTEGF4_20140).
  Apo-[acyl-carrier protein] => Acyl-carrier protein. CoA + Apo-[acyl-carrier protein] <=> Adenosine 3',5'-bisphosphate + Acyl-carrier protein (R01625, EC 2.7.8.7). Catalysed by holo-[acyl-carrier protein] synthase: acpS (LTEGF4_20020).

This pathway is Mycolic acid biosynthesis - Limnohabitans sp. TEGF004.
KEGG pathway limt00074
Class: Metabolism > Lipid metabolism
